Threonine and Lysine Metabolism in an organism or community that the file does not name
Subsystem of lane121s003965_shovill (franciscozorrilla/soil_auxo), a genome-scale metabolic model of an organism or community that the file does not name. It holds 13 reactions and 15 genes.
The model file names no subsystems; reactions are grouped by the subsystem or pathway that their identifiers have in BiGG, VMH, KEGG or MetaCyc, so a group may be only a fragment of its pathway.

reaction | equation | compartment | EC | gene rule | PMID
Aspartate kinase | L-Aspartate + ATP <=> 4-Phospho-L-aspartate + ADP | cytosol | 2.7.2.4 | contig00003_37 or contig00008_45 | -
Aspartate-semialdehyde dehydrogenase | L-Aspartate 4-semialdehyde + NADP+ + Phosphate <=> 4-Phospho-L-aspartate + H+ + NADPH | cytosol | 1.2.1.11 | contig00003_38 | -
Homoserine dehydrogenase (NADPH) | L-Homoserine + NADP+ <=> L-Aspartate 4-semialdehyde + H+ + NADPH | cytosol | 1.1.1.3 | contig00001_538 or contig00012_41 | -
Dihydrodipicolinate synthase | L-Aspartate 4-semialdehyde + Pyruvate => 2,3-Dihydrodipicolinate + 2 H2O + H+ | cytosol | - | contig00001_432 or contig00003_36 | -
Dihydrodipicolinate reductase (NADPH) | 2,3-Dihydrodipicolinate + H+ + NADPH => NADP+ + 2,3,4,5-Tetrahydrodipicolinate | cytosol | 1.3.1.26 | contig00006_172 | -
Tetrahydrodipicolinate succinylase | H2O + Succinyl-CoA + 2,3,4,5-Tetrahydrodipicolinate => CoA + N-Succinyl-2-L-amino-6-oxoheptanedioate | cytosol | 2.3.1.117 | - | -
Succinyldiaminopimelate transaminase | 2-Oxoglutarate + N-Succinyl-LL-2,6-diaminoheptanedioate <=> L-Glutamate + N-Succinyl-2-L-amino-6-oxoheptanedioate | cytosol | 2.6.1.17 | contig00001_251 | -
Homoserine kinase | ATP + L-Homoserine => ADP + H+ + O-Phospho-L-homoserine | cytosol | 2.7.1.39 | contig00014_89 | -
Threonine synthase | H2O + O-Phospho-L-homoserine => Phosphate + L-Threonine | cytosol | 4.2.3.1 | contig00014_90 | -
Succinyl-diaminopimelate desuccinylase | H2O + N-Succinyl-LL-2,6-diaminoheptanedioate => LL-2,6-Diaminoheptanedioate + Succinate | cytosol | 3.5.1.18 | contig00001_948 | -
Diaminopimelate epimerase | LL-2,6-Diaminoheptanedioate <=> Meso-2,6-Diaminoheptanedioate | cytosol | 5.1.1.7 | contig00013_7 | -
Diaminopimelate decarboxylase | Meso-2,6-Diaminoheptanedioate + H+ => CO2 + L-Lysine | cytosol | 4.1.1.20 | contig00006_287 | -
Lysine decarboxylase | H+ + L-Lysine => 1,5-Diaminopentane + CO2 | cytosol | 4.1.1.18 | contig00025_49 | -

Genes: contig00003_38, contig00003_37, contig00008_45, contig00006_287, contig00013_7, contig00006_172, contig00001_432, contig00003_36, contig00001_538, contig00012_41, contig00014_89, contig00025_49, contig00001_948, contig00001_251, contig00014_90